Organism: Saccharomyces cerevisiae S288C
Source: YMDB

Proteins:
Probable 1-acyl-sn-glycerol-3-phosphate acyltransferase (SLC1, YDL052C, P33333); Glycerol-3-phosphate O-acyltransferase 1 (GPT1, YBL011W, P32784); Glycerol-3-phosphate O-acyltransferase 2 (GPT2, YKR067W, P36148); Lysophospholipid acyltransferase (ALE1, YOR175C, Q08548); CDP-diacylglycerol--glycerol-3-phosphate 3-phosphatidyltransferase (PGS1, YCL004W, P25578); Phosphatidate cytidylyltransferase (CDS1, YBR029C, P38221); Cardiolipin synthase (CRD1, YDL142C, Q07560); Lipase 5 (TGL5, YOR081C, Q12043); Lipase 4 (TGL4, YKR089C, P36165); Phosphatidylglycerophosphatase GEP4, mitochondrial (GEP4, YHR100C, P38812); Taz1p (N1NWI7); Cld1p (N1P9W4); Mitochondrial distribution and morphology protein 35 (MDM35, YKL053C-A, O60200); Mitochondrial distribution and morphology protein 10 (MDM10, YAL010C, P18409); Maintenance of mitochondrial morphology protein 1 (MMM1, YLL006W, P41800); Mitochondrial distribution and morphology protein 34 (MDM34, YGL219C, P53083); Phosphatidate cytidylyltransferase, mitochondrial (TAM41, YGR046W, P53230); Protein UPS1, mitochondrial (UPS1, YLR193C, Q05776); Lysophosphatidic acid:oleoyl-CoA acyltransferase 1 (LOA1, YPR139C, Q06508); Mitochondrial distribution and morphology protein 12 (MDM12, YOL009C, Q92328)

Metabolites:
Coenzyme A; Glycerol 3-phosphate; Pyrophosphate; LPA(16:0/0:0); Cytidine triphosphate; Palmityl-CoA; Dihydroxyacetone phosphate; Cytidine monophosphate; NADPH; NADP; hexadec-2-enoyl-CoA; palmitoyl-CoA; hydron; water; phosphate; PA(16:0/16:1(9Z)); CL(14:1(11Z)/16:1(9Z)/18:1(11Z)/20:1(11Z)); 1-MLCL(0:0/16:0/16:0/16:0); 2-MLCL(16:0/16:0/16:0/0:0); CDP-DG(14:1(11Z)/16:1(9Z)); CDP-DG(18:1(11Z)/20:1(11Z)); PA(14:1(11Z)/16:1(9Z)); PGP(14:1(11Z)/16:1(9Z)); PG(14:1(11Z)/16:1(9Z)); Glycerone phosphate

Reactions of these enzymes among the pathway's metabolites:
1. PA(14:1(11Z)/16:1(9Z)) + Hydrogen Ion + Cytidine triphosphate => Pyrophosphate + CDP-DG(14:1(11Z)/16:1(9Z)); enzyme: Phosphatidate cytidylyltransferase (CDS1), Phosphatidate cytidylyltransferase, mitochondrial (TAM41)
2. CDP-DG(14:1(11Z)/16:1(9Z)) + Glycerol 3-phosphate => PGP(14:1(11Z)/16:1(9Z)) + Hydrogen Ion + Cytidine monophosphate; enzyme: CDP-diacylglycerol--glycerol-3-phosphate 3-phosphatidyltransferase (PGS1)
3. PGP(14:1(11Z)/16:1(9Z)) + Water => Phosphate + PG(14:1(11Z)/16:1(9Z)); enzyme: Phosphatidylglycerophosphatase GEP4, mitochondrial (GEP4)
4. PG(14:1(11Z)/16:1(9Z)) + CDP-DG(18:1(11Z)/20:1(11Z)) => Cytidine monophosphate + Hydrogen Ion + CL(14:1(11Z)/16:1(9Z)/18:1(11Z)/20:1(11Z)); enzyme: Cardiolipin synthase (CRD1)
5. CL(14:1(11Z)/16:1(9Z)/18:1(11Z)/20:1(11Z)) => 1-MLCL(0:0/16:0/16:0/16:0); enzyme: Cld1p (N1P9W4)
6. 2-MLCL(16:0/16:0/16:0/0:0) => CL(14:1(11Z)/16:1(9Z)/18:1(11Z)/20:1(11Z)); enzyme: Taz1p (N1NWI7)

Pathway: Cardiolipin Biosynthesis CL(14:1(11Z)/16:1(9Z)/18:1(11Z)/20:1(11Z)) (PW010200)